target_model_Cluster19_t1pks (kaist-sbml/gem): Galactose metabolism
Organism: an organism or community that the file does not name
13 reactions and 6 genes.

reaction | equation | compartment | EC | gene rule | PMID
R04393: protein-N(pi)-phosphohistidine:lactose 6-phosphotransferase | Protein + Lactose <=> Protein + lactose 6-phosphate | cytoplasm | - | SAP1_RS20335 | -
R05570: protein-N(pi)-phosphohistidine:galactitol 1-phosphotransferase | Protein + galactitol <=> Protein + galactitol 1-phosphate | cytoplasm | - | SAP1_RS20335 | -
R08367: protein-N(pi)-phosphohistidine:D-galactosamine 6-phosphotransferase | Protein (C04261_c) + D-Galactosamine (C02262_c) <=> D-Galactosamine (C06377_c) + Protein (C00615_c) | cytoplasm | - | SAP1_RS20335 | -
R08366: protein-N(pi)-phosphohistidine:N-acetyl-D-galactosamine 6-phosphotransferase | Protein + N-acetyl-D-galactosamine <=> N-Acetyl-D-galactosamine + Protein | cytoplasm | - | SAP1_RS20335 | -
R05549: rxn03838 | D-Gal + H2O <=> Melibiose + D-Galactose | cytoplasm | - | SAP1_RS07870 or SAP1_RS08725 or SAP1_RS05935 or SAP1_RS37435 | -
R03634: a-galactosidase (stachyose) | Raffinose + D-Galactose <=> Stachyose + H2O | cytoplasm | - | SAP1_RS07870 or SAP1_RS08725 or SAP1_RS05935 or SAP1_RS37435 | -
R01678: Lactose galactohydrolase | Lactose + H2O <=> D-Galactose + alpha-D-glucose | cytoplasm | - | SAP1_RS05390 | -
R01104: Galactosylglycerol galactohydrolase | H2O + Galactosylglycerol <=> D-Galactose + Glycerol | cytoplasm | - | SAP1_RS07870 or SAP1_RS08725 or SAP1_RS05935 or SAP1_RS37435 | -
R01105: Galactan galactohydrolase | H2O <=> D-Galactose + Galactan | cytoplasm | - | SAP1_RS05390 | -
R01103: Raffinose galactohydrolase | Raffinose + H2O <=> D-Galactose + Sucrose | cytoplasm | - | SAP1_RS07870 or SAP1_RS08725 or SAP1_RS05935 or SAP1_RS37435 | -
R02926: Melibiitol galactohydrolase | H2O + Melibiitol <=> D-Sorbitol + D-Galactose | cytoplasm | - | SAP1_RS07870 or SAP1_RS08725 or SAP1_RS05935 or SAP1_RS37435 | -
R01194: 3-O-alpha-D-Galactosyl-1D-myo-inositol galactohydrolase; | H2O + 1-alpha-D-Galactosyl-myo-inositol <=> myo-Inositol + D-Galactose | cytoplasm | - | SAP1_RS07870 or SAP1_RS08725 or SAP1_RS05935 or SAP1_RS37435 | -
R01329: Epimelibiose galactohydrolase | Epimelibiose + H2O <=> D-Mannose + D-Galactose | cytoplasm | - | SAP1_RS07870 or SAP1_RS08725 or SAP1_RS05935 or SAP1_RS37435 | -